Reactions with no subsystem in Eggerthella lenta
Subsystem of 84112.3 (emmamglass/Bacterial_Pathogens_GENRE_Database), a genome-scale metabolic model of Eggerthella lenta. It holds 160 reactions and 171 genes.
The model names genes by KEGG entries, such as ele:Elen_1727. These are probably homologs, not this organism's own genes.

reaction | equation | compartment | EC | gene rule | PMID
rxn21936_c: Os03g0599800 protein | UDP-L-arabinofuranose <-> UDP-L-arabinose | cytosol | 5.4.99.30 | ele:Elen_1727 | -
rxn15042_c: (Deoxyribonucleotide)n:5'-phospho-(deoxyribonucleotide)m ligase (AMP-forming) | DNA 5'-phosphate + ATP <-> AMP + DNA + PPi | cytosol | 6.5.1.1 | ele:Elen_1951 or mgos:DIU38_016475 or pdx:Psed_3144 | -
rxn15043_c: (Deoxyribonucleotide)n:5'-phospho-(deoxyribonucleotide)m ligase (AMP-forming, NMN-forming) | NAD + DNA 5'-phosphate <-> AMP + Nicotinamide ribonucleotide + DNA | cytosol | 6.5.1.2 | rum:CK1_05510 or rmc:RMONA_03735 or ele:Elen_2205 | -
rxn32810_c: 3'(2'),5'-BISPHOSPHATE-NUCLEOTIDASE-RXN | Adenosine 3-5-bisphosphate + H2O -> Phosphate + AMP | cytosol | 3.1.3.7 | cbo:CBO0656 or kst:KSMBR1_2007 or dal:Dalk_2742 or ele:Elen_1808 | -
rxn06429_c: NADH:(quinone-acceptor) oxidoreductase | Vitamin K + NADH + H+ <-> Reduced Vitamin K + NAD | cytosol | 1.6.5.2 | dwd:DSCW_49790 or ele:Elen_0321 or spdr:G6053_23755 or bbp:BBPR_1114 | -
rxn26310_c: Pled | 2 GTP <-> 2 PPi + 2 H+ + cdiGMP | cytosol | 2.7.7.65 | samy:DB32_004695 or thig:FE785_10780 or mlg:CWB41_12510 or kol:Kole_0593 or gpa:GPA_18190 or caby:Cabys_1654 or tjr:TherJR_1765 or sdf:ACG33_12880 or amar:AMRN_1047 or dsa:Desal_0543 or acp:A2cp1_0150 or mgm:Mmc1_2943 or eyy:EGYY_04760 or gpa:GPA_05350 or nap:C3L23_00405 or wsu:WS0344 or ele:Elen_1925 or gba:J421_2715 or pdx:Psed_6431 or sulf:CAP31_05005 or gms:SOIL9_14150 or nde:NIDE0390 or scl:sce2847 or sde:Sde_0664 | -
rxn26073_c: Phosphodiesterase (Misleading) | cdiGMP + H2O <-> 5'-Phosphoguanylyl(3'->5')guanosine + H+ | cytosol | 3.1.4.52 | cak:Caul_4493 or pzu:PHZ_c0552 or bpt:Bpet1368 or lbq:CKQ53_14005 or gxy:GLX_14440 or esc:Entcl_0775 or kna:B0W47_00985 | -
rxn16439_c: L-lysine:[tRNA(Ile2)]-cytidine34 ligase (AMP-forming) | [tRNA(Ile2)]-cytidine34 + L-Lysine + ATP <-> [tRNA(Ile2)]-lysidine34 + H2O + PPi + AMP | cytosol | 6.3.4.19 | ele:Elen_2901 | -
rxn16485_c: UDP-glucose:ditrans,octacis-undecaprenyl-phosphate glucose phosphotransferase | (2Z,6Z,10Z,14Z,18Z,22Z,26Z,30Z,34E,38E)-3,7,11,15,19,23,27,31,35,39,43-undecamethyltetratetraconta-2,6,10,14,18,22,26,30,34,38,42-undecaen-1-yl phosphate + UDP-glucose <-> alpha-D-Glucopyranosyl-diphospho-ditrans,octacis-undecaprenol + UMP | cytosol | 2.7.8.31 | stes:MG068_09180 or btho:Btheta7330_02882 or bic:LMTR13_09660 or agv:OJF2_64560 or bbet:F8237_29140 | -
rxn10197_c: TECA4S | H2O + 30 UDP-glucose + 30 UDP-N-acetyl-D-galactosamine <-> tcam + 30 UDP + 30 H+ + 30 UMP | cytosol | - | - | -
rxn05263_c: Minor Teichoic Acid Synthesis (N=30) | 30 H2O + 30 UDP-glucose + 30 UDP-N-acetyl-D-galactosamine <-> tcam + 30 UDP + 60 H+ + 30 UMP | cytosol | - | - | -
rxn06620_c: Dolichyl-Diphosphooligosaccharide:Protein-L-Asparagine Oligopolysaccharidotransferase | Protein asparagine + Oligosaccharide-PP-Dol <-> Glycoprotein with the oligosaccharide chain attached by N-glycosyl linkage to protein L-asparagine + Dolichyl diphosphate | cytosol | 2.4.1.119, 2.4.99.18 | nfn:NFRAN_1376 or nga:Ngar_c06000 | -
rxn31312_c: 2-oxoglutarate synthase | Succinyl-CoA + CO2 + H+ + Reducedferredoxin <-> CoA + 2-Oxoglutarate + Oxidizedferredoxin | cytosol | 1.2.7.3 | ele:Elen_1706 or pmuc:ING2E5A_0961 or ele:Elen_1704 or tma:TM0879 or dly:Dehly_0331 or ele:Elen_1705 or tpt:Tpet_0048 or tmm:Tmari_1767 or ele:Elen_1703 | -
rxn43849_c | 2-Oxoglutarate + 3-Aminobutanoyl-CoA <-> Acetoacetyl-CoA + L-Glutamate | cytosol | 2.6.1.111 | - | -
rxn13032_c: Glutamyl-tRNA synthetase, mitochondrial | ATP + L-Glutamate <-> PPi + AMP + L-Glutamyl-tRNA-Glu | cytosol | - | - | -
rxn31475_c: L Glutamate Trna Glu Ligase Amp Forming | 33 ATP + 26 L-Glutamate + 12 tRNA-Glu <-> 22 PPi + 43 AMP + 39 H+ + 6 L-Glutamyl-tRNA-Glu | cytosol | - | - | -
rxn05787_c: rxn05787 | Protein <-> L-Glutamyl-tRNA-Glu | cytosol | - | - | -
rxn40941_c | ATP + L-Glutamate + Histamine -> ADP + Phosphate + H+ | cytosol | 6.3.2.18 | - | -
rxn05296_c: Protein synthesis (B. subtilis) | 0.4928 L-Glutamate + 0.7723 Glycine + 0.5051 L-Alanine + 0.6114 L-Lysine + 0.2801 L-Aspartate + 0.3653 L-Arginine + 0.4928 L-Glutamine + 0.4091 L-Serine + 0.2145 L-Methionine + 0.1028 L-Tryptophan + 0.3329 L-Phenylalanine + 0.2097 L-Tyrosine + 0.1073 L-Cysteine + 0.6555 L-Leucine + 0.1546 L-Histidine + 0.3041 L-Proline + 0.2801 L-Asparagine + 0.5807 L-Valine + 0.3526 L-Threonine + 0.5107 L-Isoleucine <-> Protein | cytosol | - | - | -
protein_rxn: Protein biosynthesis | 0.5 L-Alanine + 0.25 L-Arginine + 0.5 L-Asparagine + 0.5 L-Aspartate + 0.05 L-Cysteine + 0.25 L-Glutamine + 0.5 L-Glutamate + 0.5 Glycine + 0.05 L-Histidine + 0.5 L-Isoleucine + 0.5 L-Leucine + 0.5 L-Lysine + 0.25 L-Methionine + 0.5 L-Phenylalanine + 0.25 L-Proline + 0.5 L-Serine + 0.5 L-Threonine + 0.05 L-Tryptophan + 0.25 L-Tyrosine + 0.5 L-Valine + H2O + 20 ATP -> Protein biosynthesis + 20 ADP + 20 Phosphate | cytosol | - | - | -
biomass_GmPos: Biomass Reaction | 0.4 Protein biosynthesis + 0.15 RNA transcription + 0.05 DNA replication + 0.05 Lipid + 0.2 Cell Wall polymer + 0.2 Cofactor Pool + 20 H2O + 20 ATP -> Biomass + 20 ADP + 20 Phosphate | cytosol | - | - | -
rxn35454_c: (FeFe)-hydrogenase | 2 H+ + 2 Reducedferredoxin <-> H2 + 2 Oxidizedferredoxin | cytosol | 1.12.7.2, 1.12.99.- | ppd:Ppro_3524 or the:GQS_07470 or rci:RCIX473 or mfs:MFS40622_0822 | -
rxn31452_c: Zeta Carotene Hydrogen Donor Oxygen Oxidoreductase | Neurosporene + H2 -> zeta-Carotene | cytosol | - | ele:Elen_2268 | -
rxn41598_c | 40 H2O + 40 ATP + N2 + 12 Reduced-ferredoxins <-> 40 ADP + 40 Phosphate + 2 NH3 + 26 H+ + 3 H2 + 12 Oxidized-ferredoxins | cytosol | 1.18.6.2 | - | -
rxn41785_c | 2 Oxidized-ferredoxins + NAD + 2 Formate <-> 2 Reduced-ferredoxins + NADH + 2 CO2 + H+ | cytosol | 1.17.1.11 | - | -
rxn31651_c: diphosphate:D-fructose-6-phosphate 1-phosphotransferase | PPi + D-fructose-6-phosphate -> ADP + Phosphate + D-fructose-1,6-bisphosphate | cytosol | 2.7.1.90 | ele:Elen_2735 | -
rxn06522_c: Monocarboxylic acid amide amidohydrolase | Monocarboxylic acid amide + H2O <-> Carboxylic acid + NH3 | cytosol | 3.5.1.4 | ele:Elen_2995 or ele:Elen_0762 or lagg:B0E33_10030 or ele:Elen_2928 | -
rxn16520_c: UDP-N-acetyl-D-glucosamine:protein-O-beta-N-acetyl-D-glucosaminyl transferase | [Protein]-L-serine + UDP-N-acetylglucosamine <-> [Protein]-3-O-(N-acetyl-D-glucosaminyl)-L-serine + UDP | cytosol | 2.4.1.255 | mana:MAMMFC1_02625 | -
rxn31708_c: CTP: 2-C-Methyl-D-erythritol 4-phosphate cytidylyltransferase | 4--cytidine5-diphospho-2-C-methyl-D-erythritol + PPi -> 2-C-methyl-D-erythritol4-phosphate + ADP + CTP | cytosol | 2.7.7.60 | ele:Elen_2235 | -
rxn16219_c: CTP,CTP,ATP:tRNA cytidylyl,cytidylyl,adenylyltransferase | tRNA precursor + ATP + 2 CTP <-> tRNA with a 3' CCA end + 3 PPi | cytosol | 2.7.7.72 | sth:STH1805 or dat:HRM2_21820 or ele:Elen_2057 | -
rxn16223_c: ATP:tRNA adenylyltransferase | tRNA with a 3' CC + ATP <-> PPi + H+ + tRNA with a 3' CCA end | cytosol | 2.7.7.72 | sth:STH1805 or dat:HRM2_21820 or ele:Elen_2057 | -
rxn16220_c: CTP:tRNA cytidylyltransferase | CTP + tRNA precursor <-> tRNA with a 3' cytidine + PPi | cytosol | 2.7.7.72 | sth:STH1805 or dat:HRM2_21820 or ele:Elen_2057 | -
rxn16221_c: CTP:tRNA cytidylyltransferase | CTP + tRNA with a 3' cytidine <-> tRNA with a 3' CC + PPi + H+ | cytosol | 2.7.7.72 | sth:STH1805 or dat:HRM2_21820 or ele:Elen_2057 | -
rna_rxn: RNA transcription | 0.5 CTP + 0.5 UTP + 2 ATP + 0.5 GTP + H2O -> RNA transcription + 2 ADP + 2 Phosphate + PPi | cytosol | - | - | -
rxn05048_c: deoxycholoyl-CoA hydrolase | Deoxycholoyl-CoA + H2O -> Deoxycholate + CoA + H+ | cytosol | 3.1.2.26 | ag:ACF20987 or ag:AAC45415 | -
rxn03264_c: Atp:L-Selenomethione S-Adenosyltransferase | H2O + ATP + Selenomethionine <-> Se-Adenosylselenomethionine + Phosphate + PPi + H+ | cytosol | 2.5.1.6 | ele:Elen_1306 | -
rxn03372_c: ATP:adenylylsulfate 3'-phosphotransferase | Adenylylselenate + ATP <-> 3'-Phosphoadenylylselenate + ADP + H+ | cytosol | 2.7.1.25 | ocm:CBP12_04055 or rpe:RPE_1761 or taz:TREAZ_1731 or pmob:HG718_01310 or gdj:Gdia_3126 or rpc:RPC_4017 | -
rxn34626_c: (S)-2-Acetolactate pyruvate-lyase (carboxylating) | 2-Hydroxyethyl-ThPP + Pyruvate <-> TPP + (2S)-2-hydroxy-2-methyl-3-oxobutanoate | cytosol | 2.2.1.6 | ele:Elen_1877 or ele:Elen_1876 | -
rxn31792_c: (S)-2-Aceto-2-hydroxybutanoate pyruvate-lyase (carboxylating) | 2-Oxobutyrate + 2-Hydroxyethyl-ThPP <-> 2-Aceto-2-hydroxybutanoate + TPP | cytosol | 2.2.1.6 | ele:Elen_1877 or ele:Elen_1876 | -
rxn33391_c: 2-Acetolactate pyruvate-lyase (carboxylating) | Pyruvate + 2-Hydroxyethyl-ThPP <-> TPP + ALCTT | cytosol | 2.2.1.6 | ele:Elen_1877 or ele:Elen_1876 | -
rxn02875_c: N-Acetylmuramoyl-Ala amidohydrolase | N-Acetylmuramoyl-Ala + H2O <-> N-Acetyl-D-muramoate + L-Alanine | cytosol | 3.5.1.28 | lagl:BEN83_01795 or roc:HF520_02550 or sip:N597_08650 or erz:ER308_10870 or bsca:BBSC_0437 or cct:CC1_13060 | -
rxn08458_c: Fadh2:Nad+ Oxidoreductase | NADH + FAD + H+ <-> NAD + FADH2 | cytosol | 1.5.1.37 | ceh:CEW89_04060 or ldb:Ldb2060 | -
rxn08521_c: Reduced-Riboflavin:Nad+ Oxidoreductase | Riboflavin + NADH + 2 H+ <-> Reduced riboflavin + NAD | cytosol | 1.5.1.30, 1.5.1.41 | ceh:CEW89_04060 or ldb:Ldb2060 | -
rxn31397_c: Methanol Hydrogen Peroxide Oxidoreductase | Methanol + H2O2 -> Formaldehyde + 2 H2O | cytosol | 1.11.1.21, 1.11.1.6, 1.11.1.7 | ele:Elen_0128 | -
rxn30541_c: 3-Methyl-2-Oxobutanoate:Lipoamide Oxidoreductase(Decarboxylating And Acceptor-2-Methylpropanoylating) | H+ + 3-Methyl-2-oxobutanoate + Lipoamide -> S-(2-Methylpropionyl)-dihydrolipoamide + CO2 | cytosol | 1.2.4.4 | nba:CUN60_05185 | -
rxn31250_c: 2-oxoisovalerate dehydrogenase, putative / 3-methyl-2-oxobutanoate dehydrogenase, putative / branched-chain alpha-keto acid dehydrogenase E1 alpha subunit, putative | 2-Oxo-3-methylvalerate + H+ + Lipoamide <-> S-(2-Methylbutanoyl)-dihydrolipoamide + CO2 | cytosol | 1.2.4.4 | nba:CUN60_05185 | -
rxn06031_c: 4-Methyl-2-Oxopentanoate:[Dihydrolipoyllysine-Residue (2-Methylpropanoyl)Transferase] Lipoyllysine 2-Oxidoreductase (Decarboxylating, Acceptor-2-Methylpropanoylating) | 4MOP + Lipoamide <-> S-(3-Methylbutanoyl)-dihydrolipoamide-E + CO2 | cytosol | 1.2.4.4 | nba:CUN60_05185 | -
rxn31424_c: Geranylgeranyl Reductase | NADPH + 5 H+ + Geranylgeranyl diphosphate <-> NADP + Phytyl diphosphate | cytosol | - | erf:FIU90_13875 or porl:BG023_112679 | -
rxn15882_c: ATP:N-acetyl-D-glucosamine 1-phosphotransferase | ATP + N-Acetyl-beta-D-glucosamine <-> 2-acetamido-2-deoxy-1-O-phosphonato-alpha-D-glucopyranose + ADP + H+ | cytosol | 2.7.1.162 | labp:FJ695_01545 or mro:MROS_1678 | -
rxn14173_c: Nitrite:(acceptor) oxidoreductase | H2O + Nitrite + 2 Cytochrome c3+ <-> Nitrate + 3 H+ + 2 Cytochrome c2+ | cytosol | 1.7.99.4 | dap:Dacet_0086 or ele:Elen_1739 | -
rxn31730_c: L-serine:tRNASec ligase (AMP-forming) | tRNA(Sec) + ATP + L-Serine <-> L-Seryl-tRNA(Sec) + 2 ADP + PPi + AMP | cytosol | 6.1.1.11 | ele:Elen_2991 | -
rxn33241_c: O3-Acetyl-L-serine acetate-lyase (adding hydrogen sulfide) | H2S2O3 + O-Acetyl-L-serine + trdrd <-> Acetate + H+ + Sulfite + L-Cysteine + trdox | cytosol | 2.5.1.47, 2.5.1.49 | aeq:AEQU_1955 or ele:Elen_0295 or ele:Elen_2286 | -
rxn31408_c: Hydrogen Sulfide Nadp Oxidoreductase | 3 H2O + NADP + H2S <-> NADPH + 5 H+ + Sulfite | cytosol | - | ttm:Tthe_0147 or psyt:DSAG12_03221 or rpc:RPC_0660 or cace:CACET_c04130 or cls:CXIVA_00490 | -
rxn10089_c: biotin synthase (ala-L producing) | L-Cysteine + Dethiobiotin -> L-Alanine + 2 H+ + BIOT | cytosol | - | - | -
cofactor_rxn: Cofactor Pool | 0.005 Na+ + 0.005 K+ + 0.005 BIOT + 0.005 PAN + 0.005 Pyridoxol + 0.005 Folate + 0.005 Nicotinamide + 0.005 ABEE + 0.005 Riboflavin + 0.005 Thiamin + 0.005 Co2+ + 0.005 Mn2+ + 0.005 Mg + 0.005 Ca2+ + 0.005 Fe2+ + 0.005 Cl- + 0.005 Acetyl-CoA + 0.0005 CoA + 0.0005 FAD + 0.005 NAD + 0.005 NADH + 0.005 NADP + 0.005 NADPH + 0.005 ATP + 0.005 ADP + 0.5 Phosphate + 0.005 PPi + 0.005 GTP + 0.005 GDP -> Cofactor Pool | cytosol | - | - | -
rxn15833_c: 2-dehydro-L-idonate:NADP+ 5-oxidoreductase | 2-Dehydro-D-galactonate + NADP <-> 2,5-diketo-D-gluconate + NADPH + H+ | cytosol | 1.1.1.274 | sct:SCAT_p0714 or lpg:BB562_03450 | -
rxn35518_c: Aconitate Hydratase, Glyoxysome | Citrate <-> Isocitrate | cytosol | 4.2.1.3 | ele:Elen_2333 | -
rxn16403_c: (2S)-2-amino-4-deoxychorismate:FMN oxidoreductase | 2-amino-2-deoxyisochorismic acid + FMN -> 2-Amino-3-[(1-carboxyethenyl)oxy]benzoate + H+ + FMNH2 | cytosol | 1.3.99.24 | sgb:WQO_33810 | -
rxn06741_c: Udp-N-Acetyl-D-Galactosamine:D-Glucuronyl-N-Acetyl-1,3-Beta-D-Galactosaminylproteoglycan Beta-1,4-N-Acetylgalactosaminyltransferase | D-Glucuronyl-N-acetyl-1,3-beta-D-galactosaminylproteoglycan + UDP-N-acetyl-D-galactosamine <-> N-Acetyl-beta-D-galactosaminyl-1,4-beta-D-glucuronyl-N-acetyl-1,3- beta-D-galactosaminylproteoglycan + UDP | cytosol | 2.4.1.175 | this:HZT40_01845 or ag:BAC00523 | -
rxn07241_c: Alpha-D-Glucuronate:N-Acetyl-Beta-D-Galactosaminyl-(1->4)-Beta-D-Glucuronosyl-Proteoglycan 3-Beta-Glucuronosyltransferase | N-Acetyl-beta-D-galactosaminyl-(1->4)-beta-D- glucuronosylproteoglycan + UDPglucuronate <-> beta-D-Glucuronosyl-(1->3)-N-acetyl-beta-D-galactosaminyl-(1->4)- beta-D-glucuronosylproteoglycan + UDP | cytosol | 2.4.1.226 | this:HZT40_01845 or ag:BAC00523 | -
rxn32605_c: dTDPglucose 4-epimerase | dTDPglucose <-> dTDP-galactose | cytosol | 5.1.3.2 | avs:AWM76_07345 or ele:Elen_3079 or mtho:MOTHE_c06240 | -
rxn06485_c: tRNA-guanine:queuine tRNA-ribosyltransferase | Base Q + tRNA guanine <-> tRNA queuine + Guanine | cytosol | 2.4.2.29 | psf:PSE_3210 or ele:Elen_0983 | -
rxn31437_c: Nicotinate Nucleotide Pyrophosphate Phosphoribosyltransferase Carboxylating | H+ + 5 PRPP + 3 Quinolinate -> 6 PPi + 13 CO + 3 Nicotinate ribonucleotide | cytosol | - | meq:MSWHS_2567 | -
rxn11663_c: 4-(phosphonooxy)threonine:NAD oxidoreductase | NAD + 4-(Phosphonooxy)-threonine -> NADH + CO2 + 3-Amino-2-oxopropyl phosphate | cytosol | 1.1.1.262 | rhj:HZY79_12550 | -
rxn34789_c: glutathione-disulfide reductase | NADH + H+ + Oxidized glutathione <-> NAD + 2 GSH | cytosol | 1.8.1.7 | llm:llmg_2331 | -
rxn04897_c: 2-(S-Glutathionyl)acetyl chloride:glutathione R-transferase | GSH + 2-(S-Glutathionyl)acetyl chloride <-> 2-(S-Glutathionyl)acetyl glutathione | cytosol | 2.5.1.18 | - | -
rxn03378_c: Se-Adenosylselenohomocysteine hydrolase | Se-Adenosylselenohomocysteine + H2O <-> Selenohomocysteine + Adenosine | cytosol | 3.3.1.1 | ele:Elen_1209 | -
rxn34191_c: Acylphosphatase | H2O + 1,3-Bisphospho-D-glycerate -> Phosphate + H+ + 3-Phosphoglycerate | cytosol | 3.6.1.7 | tna:CTN_1147 | -
rxn32956_c: 2-Propyn-1-al:NAD+ oxidoreductase | 2-Propyn-1-al + H2O + NAD <-> Propynoate + NADH + 2 H+ | cytosol | 1.2.1.3 | ele:Elen_2479 or ele:Elen_1838 | -
rxn03282_c: rxn03282 | 5beta-Cholestane-3alpha,7alpha,26-triol + NAD <-> NADH + H+ + 3alpha,7alpha-Dihydroxy-5beta-cholestan-26-al | cytosol | 1.1.1.1 | ele:Elen_2478 | -
rxn33557_c: 3alpha,7alpha-Dihydroxy-5beta-cholestan-26-al:NAD+ oxidoreductase | 3alpha,7alpha-Dihydroxy-5beta-cholestan-26-al + H2O + NAD <-> 3alpha,7alpha-Dihydroxy-5beta-cholestanate + NADH + 2 H+ | cytosol | 1.2.1.3 | ele:Elen_2479 or ele:Elen_1838 | -
rxn28381_c: Histidinol dehydrogenase | H2O + 2 NAD + L-Histidinol <-> 2 NADH + 3 H+ + L-Histidine | cytosol | 1.1.1.23 | ele:Elen_1079 | -
rxn16544_c: (3R)-3-hydroxyacyl-CoA hydro-lyase | (R)-3-Hydroxyacyl-CoA <-> trans-2-Enoyl-CoA + H2O | cytosol | 4.2.1.119 | pcay:FRD00_09620 | -
rxn31684_c: 3alpha,7alpha,24-trihydroxy-5beta-cholestanoyl-CoA:NAD+ oxidoreductase | NAD + 3alpha,7alpha,24-Trihydroxy-5beta-cholestanoyl-CoA -> 3alpha,7alpha-Dihydroxy-5beta-24-oxocholestanoyl-CoA + NADH + ADP | cytosol | 1.1.1.35 | pcay:FRD00_09620 | -
rxn14132_c: [enzyme]-S-sulfanylcysteine:tRNA-uridine sulfurtransferase(ATP-hydrolysing) | tRNA uridine + C15812 + ATP <-> C15811 + tRNA containing s2U + PPi + AMP | cytosol | 2.8.1.4 | ele:Elen_2520 | -
rxn14208_c: tRNA uridine 5-carboxymethylaminomethyl modification | 5-Formyltetrahydrofolate + AH2 + tRNA containing s2U + Glycine <-> A + tRNA containing cnm5s2U + H2O + Tetrahydrofolate | cytosol | - | mmyr:MXMO3_00297 or lot:AXF11_05490 or erk:CD351_02055 or tjr:TherJR_3012 or mta:Moth_2519 or alg:AQULUS_20090 | -
rxn00685_c: Bifunctional Dihydrofolate Reductase-Thymidylate Synthase 1 / Dhfr-Ts (Thy-1) | NAD + Tetrahydrofolate -> Folate + NADH + 3 H+ | cytosol | 1.5.1.3 | - | -
rxn31413_c: Butanoyl Coa Acceptor 2 3 Oxidoreductase | Butyryl-CoA + A <-> Crotonyl-CoA + AH2 | cytosol | 1.3.8.1 | fnu:FN1424 | -
rxn31432_c: Cyclohexa 1 5 Diene 1 Carbonyl Coa Acceptor Oxidoreductase Aromatizing Atp Forming | Benzoyl-CoA + 2 H2O + 2 ATP + AH2 <-> Cyclohexa-1,5-dienecarbonyl-CoA + 2 Phosphate + A | cytosol | - | dov:DSCO28_15710 or dti:Desti_1473 or dti:Desti_1474 or dgi:Desgi_1429 | -
rxn05797_c: Nadph:Acceptor Oxidoreductase | NADPH + H+ + A <-> NADP + AH2 | cytosol | 1.6.99.1 | mana:MAMMFC1_00159 | -
rxn16537_c: 15-cis-phytoene:acceptor oxidoreductase (neurosporene-forming) | 15-cis-Phytoene + 3 A <-> Neurosporene + 3 AH2 | cytosol | 1.3.99.28 | ele:Elen_2268 | -
rxn31840_c: Cellulose Synthase (Udp-Forming) | UDP-glucose <-> UDP + Cellulose | cytosol | 2.4.1.12 | rid:RIdsm_01428 | -
rxn15597_c: R06200 | 2 Cellulose + H2O <-> CELB | cytosol | 3.2.1.4, 3.2.1.91 | plut:EI981_10970 or hhd:HBHAL_3879 or rus:RBI_I00082 | -
rxn31476_c: R05617_c | 14 Farnesylfarnesylgeraniol + 37 1-4-Dihydroxy-2-naphthoate <-> 27 CO2 + 14 PPi + 135 H+ + 47 2dmmq7 | cytosol | - | ele:Elen_1594 | -
rxn31314_c: Starch Synthase | ADPglucose <-> Amylose + ADP | cytosol | 2.4.1.21 | mtw:CQW49_09170 | -
rxn01684_c: Purine-Nucleoside:Phosphate Ribosyltransferase | Purine + Ribose 1-phosphate -> Nebularine + Phosphate | cytosol | 2.4.2.1 | ele:Elen_1889 | -
rxn13677_c: b-ketoacyl synthetase (Iso-C7:0) | 2 NADPH + 3 H+ + Isovaleryl-CoA + Malonyl-acyl-carrierprotein- <-> H2O + 2 NADP + CoA + CO2 + Iso-C7:0 ACP | cytosol | 2.3.1.41 | - | -
rxn13666_c: b-ketoacyl synthetase (Iso-C13:0) | Iso-C7:0 ACP + 6 NADPH + 6 H+ + 3 Malonyl-acyl-carrierprotein- <-> Iso-C13:0 ACP + 3 H2O + 6 NADP + 3 CO2 + 3 ACP | cytosol | 2.3.1.41 | - | -
rxn14401_c: acyl-ACP:sn-glycerol-3-phosphate 1-O-acyltransferase | Acyl-[acyl-carrier protein] + Glycerol-3-phosphate <-> 1-Acyl-sn-glycerol 3-phosphate + ACP | cytosol | 2.3.1.15 | ele:Elen_1365 or ele:Elen_1338 | -
rxn14402_c: acyl-ACP:1-acyl-sn-glycerol-3-phosphate 2-O-acyltransferase | 1-Acyl-sn-glycerol 3-phosphate + Acyl-[acyl-carrier protein] <-> 1,2-diacyl-sn-glycerol 3-phosphate + ACP | cytosol | 2.3.1.51 | ele:Elen_1334 | -
rxn07123_c: glycoprotein-phosphatidylinositol phosphatidohydrolase | H2O <-> 1,2-diacyl-sn-glycerol 3-phosphate | cytosol | 3.1.4.50 | - | -
rxn10109_c: Phosphatidic acid synthase (Ecoli) | Glycerol-3-phosphate + 0.04 Myristoyl-ACP + Octadecenoyl-ACP + 0.14 Hexadecenoyl-ACP + 0.72 Palmitoyl-ACP + 0.1 Tetradecenoyl-ACP <-> 1,2-diacyl-sn-glycerol 3-phosphate + 2 ACP | cytosol | - | - | -
rxn13669_c: b-ketoacyl synthetase (C15:0) | Fatty Acid (n-C5:0 ACP) + 10 NADPH + 10 H+ + 5 Malonyl-acyl-carrierprotein- <-> pentadecanoyl-ACP (n-C15:0ACP) + 5 H2O + 10 NADP + 5 CO2 + 5 ACP | cytosol | 2.3.1.41 | - | -
rxn13657_c: acyl-[acyl-carrier-protein] synthetase (n-C17:0) | heptadecanoate (n-C17:0) + ATP + ACP <-> heptadecanoyl-ACP (n-C17:0ACP) + PPi + AMP | cytosol | 6.2.1.20 | - | -
rxn13673_c: b-ketoacyl synthetase (C17:0) | 12 NADPH + 12 H+ + 6 Malonyl-acyl-carrierprotein- + Fatty Acid (n-C5:0 ACP) <-> 6 H2O + 12 NADP + 6 CO2 + 6 ACP + heptadecanoyl-ACP (n-C17:0ACP) | cytosol | 2.3.1.41 | - | -
rxn09434_c: fatty-acyl-ACP synthase (n-C14:1ACP), mitochondrial | 3 NADPH + O2 + 2 H+ + Dodecanoyl-ACP + Malonyl-acyl-carrierprotein- <-> Tetradecenoyl-ACP + 3 H2O + 3 NADP + CO2 + ACP | cytosol | - | - | -
rxn13658_c: acyl-[acyl-carrier-protein] synthetase (n-C13:0) | Iso-C13:0 + ATP + ACP <-> Iso-C13:0 ACP + PPi + AMP | cytosol | 6.2.1.20 | - | -
rxn11310_c: rxn11310 | 15 NADPH + 15 H+ + 8 Malonyl-acyl-carrierprotein- + Acyl-[acyl-carrier protein] <-> Octadecenoyl-ACP + 8 H2O + 15 NADP + 8 CO2 + 8 ACP | cytosol | - | - | -
rxn45209_c | ocdca + ATP + ACP <-> PPi + AMP | cytosol | - | - | -
rxn09430_c: fatty-acyl-ACP synthase (n-C16:1ACP), mitochondrial | 3 NADPH + O2 + 2 H+ + Myristoyl-ACP + Malonyl-acyl-carrierprotein- <-> Hexadecenoyl-ACP + 3 H2O + 3 NADP + CO2 + ACP | cytosol | - | - | -
rxn13656_c: acyl-[acyl-carrier-protein] synthetase (n-C15:0) | pentadecanoate (n-C15:0) + ATP + ACP <-> pentadecanoyl-ACP (n-C15:0ACP) + PPi + AMP | cytosol | 6.2.1.20 | - | -
rxn31460_c: Butyryl [Acyl Carrier Protein] Malonyl [Acyl Carrier Protein] C Acyltransferase Decarboxylating | 18 H+ + 15 Butyryl-ACP + 4 Malonyl-acyl-carrierprotein- <-> 4 CO2 + 4 3-Oxohexanoyl-[acp] + 15 ACP | cytosol | - | - | -
rxn08084_c: 1-tetradecanoyl-sn-glycerol 3-phosphate O-acyltransferase (n-C14:0) | 1-tetradecanoyl-sn-glycerol 3-phosphate + H+ + Myristoyl-ACP <-> 1,2-ditetradecanoyl-sn-glycerol 3-phosphate + ACP | cytosol | 2.3.1.51 | - | -
rxn13670_c: Fatty acid biosynthesis (n-C15:1) | 11 NADPH + 17 H+ + Propionyl-CoA + 6 Malonyl-acyl-carrierprotein- <-> pentadecenoyl-ACP (C15:1ACP) + 6 H2O + 11 NADP + CoA + 6 CO2 + 5 ACP | cytosol | - | - | -
rxn13674_c: b-ketoacyl synthetase (C17:1) | 13 NADPH + 20 H+ + Propionyl-CoA + 7 Malonyl-acyl-carrierprotein- <-> heptadecenoyl ACP (C17:1ACP) + 7 H2O + 13 NADP + CoA + 7 CO2 + 6 ACP | cytosol | 2.3.1.41 | - | -
rxn13655_c: acyl-[acyl-carrier-protein] synthetase (n-C17:1) | heptadecenoate (n-C17:1) + ATP + ACP <-> heptadecenoyl ACP (C17:1ACP) + PPi + AMP | cytosol | 6.2.1.20 | - | -
rxn13654_c: acyl-[acyl-carrier-protein] synthetase (n-C15:1) | pentadecenoate (n-C15:1) + ATP + ACP <-> pentadecenoyl-ACP (C15:1ACP) + PPi + AMP | cytosol | 6.2.1.20 | - | -
rxn42534_c | ATP + SALC + ACP <-> PPi + AMP | cytosol | - | - | -
rxn08547_c: glycerol-3-phosphate acyltransferase (C14:0) | Glycerol-3-phosphate + Myristoyl-ACP <-> ACP + 1-tetradecanoyl-sn-glycerol 3-phosphate | cytosol | 2.3.1.15 | - | -
rxn08797_c: Lysophospholipase L1 (2-acylglycerophosphotidate, n-C14:0) (periplasm) | 1-tetradecanoyl-sn-glycerol 3-phosphate + H2O <-> Myristic acid + H+ + Glycerol-3-phosphate | cytosol | 3.1.1.5 | - | -
rxn09111_c: Phosphatidylglycerol synthase (n-C16:0) | Glycerol-3-phosphate + CDP-1,2-dihexadecanoylglycerol <-> CMP + Phosphatidylglycerophosphate dihexadecanoyl | cytosol | 2.7.8.5 | - | -
lipid_rxn: Lipid composition | 0.005 Phosphatidylglycerophosphate ditetradecanoyl + 0.005 Phosphatidylglycerophosphate dihexadecanoyl + 0.005 Phosphatidylglycerol dioctadecanoyl + 0.005 Diglucosyl-1,2 dipalmitoylglycerol + 0.005 Diglucosyl-1,2 dimyristoylglycerol + 0.005 Monoglucosyl-1,2 dipalmitoylglycerol + 0.005 Monoglucosyl-1,2 dimyristoylglycerol -> Lipid | cytosol | - | - | -
rxn09109_c: Phosphatidylglycerol synthase (n-C14:0) | Glycerol-3-phosphate + CDP-1,2-ditetradecanoylglycerol <-> CMP + Phosphatidylglycerophosphate ditetradecanoyl | cytosol | 2.7.8.5 | - | -
rxn10082_c: Lysophospholipase L (acyl-glycerophosphoglycerol) | acyl-glycerophosphoglycerol + H2O <-> Glycerophosphoglycerol + 0.5 octadecenoate + 0.05 tetradecenoate + H+ + 0.36 Palmitate + 0.02 Myristic acid + 0.07 hexadecenoate | cytosol | - | - | -
rxn13739_c: Phospholipase PG (S. oneidensis) | H2O + Phosphatidylglycerol <-> 0.125 heptadecenoate (n-C17:1) + 0.06 pentadecenoate (n-C15:1) + 0.065 Palmitate + 0.01 ocdca + 0.06 fa1 + 0.065 fa11 + 0.165 fa3 + 0.075 fa6 + 0.19 hexadecenoate + 0.125 octadecenoate + acyl-glycerophosphoglycerol + 0.035 Iso-C13:0 + 0.015 heptadecanoate (n-C17:0) + 0.01 pentadecanoate (n-C15:0) | cytosol | - | - | -
rxn09163_c: Phospholipase A2 (phosphatidylglycerol, n-C18:0) (periplasm) | H2O + Phosphatidylglycerol dioctadecanoyl <-> 1-Acyl-sn-glycero-3-phosphoglycerol octadecanoyl + H+ + ocdca | cytosol | 3.1.1.4 | - | -
rxn08815_c: Lysophospholipase L1 (2-acylglycerophosphoglycerol, n-C18:0) (periplasm) | 1-Acyl-sn-glycero-3-phosphoglycerol octadecanoyl + H2O <-> H+ + ocdca + Glycerophosphoglycerol | cytosol | 3.1.1.5 | - | -
rxn05274_c: B-Ketoacyl Synthetase (Iso-C14:0) | 10 NADPH + 14 H+ + 5 Malonyl-CoA + Isobutyryl-CoA <-> fa1 + 4 H2O + 10 NADP + 6 CoA + 5 CO2 | cytosol | - | - | -
rxn05275_c: B-Ketoacyl Synthetase (Iso-C17:0) | 12 NADPH + 17 H+ + 6 Malonyl-CoA + Isovaleryl-CoA <-> fa11 + 5 H2O + 12 NADP + 7 CoA + 6 CO2 | cytosol | - | - | -
rxn05278_c: B-Ketoacyl Synthetase (Iso-C15:0) | 10 NADPH + 14 H+ + 5 Malonyl-CoA + Isovaleryl-CoA <-> fa3 + 4 H2O + 10 NADP + 6 CoA + 5 CO2 | cytosol | - | - | -
rxn05280_c: B-Ketoacyl Synthetase (Iso-C16:0) | 12 NADPH + 17 H+ + 6 Malonyl-CoA + Isobutyryl-CoA <-> fa6 + 5 H2O + 12 NADP + 7 CoA + 6 CO2 | cytosol | - | - | -
rxn10036_c: b-ketoacyl synthetase (n-C16:1) | 13 NADPH + Acetyl-CoA + 19 H+ + 7 Malonyl-CoA <-> hexadecenoate + 6 H2O + 13 NADP + 8 CoA + 7 CO2 | cytosol | - | - | -
rxn10030_c: b-ketoacyl synthetase (n-C18:1) | 15 NADPH + Acetyl-CoA + 22 H+ + 8 Malonyl-CoA <-> 7 H2O + 15 NADP + 9 CoA + 8 CO2 + octadecenoate | cytosol | - | - | -
rxn08442_c: fatty-acid-CoA thioesterase (tetradecenoate) | Tetradecenoyl-CoA + H2O <-> CoA + 2 H+ + tetradecenoate | cytosol | - | - | -
rxn08295_c: diacylglycerol kinase (n-C14:0) | ATP + 1,2-Diacyl-sn-glycerol ditetradecanoyl <-> 1,2-ditetradecanoyl-sn-glycerol 3-phosphate + ADP | cytosol | 2.7.1.107 | - | -
rxn08200_c: CDP-Diacylglycerol pyrophostatase (n-C14:0) | CDP-1,2-ditetradecanoylglycerol + H2O <-> CMP + H+ + 1,2-ditetradecanoyl-sn-glycerol 3-phosphate | cytosol | 3.6.1.26 | - | -
rxn30090_c: Arginase | H2O + L-Arginine <-> 2,5-Diaminopentanoate + Urea | cytosol | - | - | -
rxn30080_c: ornithine cyclodeaminase | 2,5-Diaminopentanoate -> NH3 + L-Proline | cytosol | - | - | -
rxn20819_c: RXN-10033 | NH3 + H+ + 5-Dehydroquinate -> 4 H2O + ABEE | cytosol | - | - | -
rxn09071_c: pyridoxine 5'-phosphate oxidase (anaerboic | NAD + Pyridoxine phosphate <-> NADH + Pyridoxal phosphate + H+ | cytosol | - | - | -
rxn08773_c: L-alanyl-gamma-D-glutamyl-meso-diaminopimelate hydrolase | L-alanine-D-glutamate-meso-2,6-diaminoheptanedioate + H2O <-> meso-2,6-Diaminopimelate + L-alanine-D-glutamate | cytosol | - | - | -
rxn10281_c: myristoyl-UDP-glucosyltransferase (monoglucosyl) | 1,2-Diacyl-sn-glycerol ditetradecanoyl + UDP-glucose <-> UDP + Monoglucosyl-1,2 dimyristoylglycerol | cytosol | - | - | -
rxn10272_c: myristoyl-UDP-glucosyltransferase (diglucosyl) | UDP-glucose + Monoglucosyl-1,2 dimyristoylglycerol <-> UDP + Diglucosyl-1,2 dimyristoylglycerol | cytosol | - | - | -
rxn48118_c: 3-hydroxyisovaleryl-CoA hydratase | 3-Hydroxyisovaleryl-CoA <-> H2O + Tiglyl-CoA | cytosol | - | - | -
rxn13440_c: carboxymycobactin-Fe3-unloading | iron-III--chelated-carboxymycobactin-T--R8-carbon--final-carbon-is-carboxyl-group <-> carboxymycobactin-T--R8-carbon--final-carbon-is-carboxyl-group + fe3 | cytosol | - | - | -
rxn13487_c: carboxymycobactin-synthesis | SALC + ATP + 2 NADP + 3 O2 + 2 L-Lysine + L-Serine + (R)-3-Hydroxybutanoate + Octanoyl-CoA <-> 5 H2O + 2 NADPH + ADP + Phosphate + CoA + CO2 + 4 H+ + carboxymycobactin-T--R8-carbon--final-carbon-is-carboxyl-group | cytosol | - | - | -
dna_rxn: DNA replication | dATP + 0.5 dCTP + TTP + 0.5 dGTP + 4 ATP + H2O -> DNA replication + 4 ADP + 4 Phosphate + PPi | cytosol | - | - | -
rxn14190_c: L-cystathionine cysteine-lyase | Cytidine -> L-Cysteine + 2-Aminobut-2-enoate | cytosol | 4.4.1.1 | - | -
rxn14167_c: 2-Aminobut-2-enoate aminohydrolase (spontaneous) | 2-Aminobut-2-enoate + H2O -> NH3 + 2-Oxobutyrate | cytosol | 4.4.1.1, 4.4.1.11, 4.4.1.2 | - | -
rxn09472_c: fatty acid oxidation (double bonds on even num. carbon), peroxisomal | Tetradecenoyl-CoA + 6 H2O + 6 NAD + NADPH + 6 O2 + 6 CoA <-> 6 NADH + NADP + 7 Acetyl-CoA + 6 H2O2 + 6 H+ | cytosol | - | - | -
rxn15875_c: acetyl-CoA:phosphinothricin N-acetyltransferase | L-2-Amino-4-(hydroxymethylphosphinyl)butanoate + Acetyl-CoA <-> N-Acetylphinothricin + CoA + H+ | cytosol | 2.3.1.183 | sxi:SXIM_43020 | -
rxn34705_c: Acetyl-Coa Carboxylase (Biotin-Dependent) | Acetyl-CoA + Carboxybiotin-carboxyl-carrier protein <-> Malonyl-CoA + Holo-[carboxylase] | cytosol | 6.4.1.2 | lfr:LC40_0226 | -
rxn34708_c: biotin carboxylase | ATP + H2CO3 + Holo-[carboxylase] <-> Carboxybiotin-carboxyl-carrier protein + ADP + Phosphate + H+ | cytosol | 6.3.4.14 | ele:Elen_0175 or ele:Elen_2541 | -
rxn09462_c: fatty acid oxidation (octanoyl-CoA), peroxisomal | 3 H2O + 3 NAD + 3 O2 + 3 CoA + Octanoyl-CoA <-> 3 NADH + 4 Acetyl-CoA + 3 H2O2 + 3 H+ | cytosol | - | - | -
rxn10737_c: CDP diacylglycerol inositon 3-phosphatidyltransferase | CDP-1,2-dihexadecanoylglycerol + L-Inositol <-> CMP + H+ + 1-Phosphatidyl-myo-inositol | cytosol | - | - | -
rxn10633_c: phospholipase C | H2O + 1-Phosphatidyl-myo-inositol <-> H+ + Inositol 1-phosphate + 1,2-Diacyl-sn-glycerol dihexadecanoyl | cytosol | - | - | -
rxn10280_c: palmitoyl-UDP-glucosyltransferase (monoglucosyl) | 1,2-Diacyl-sn-glycerol dihexadecanoyl + UDP-glucose <-> UDP + Monoglucosyl-1,2 dipalmitoylglycerol | cytosol | - | - | -
rxn10271_c: palmitoyl-UDP-glucosyltransferase (diglucosyl) | UDP-glucose + Monoglucosyl-1,2 dipalmitoylglycerol <-> UDP + Diglucosyl-1,2 dipalmitoylglycerol | cytosol | - | - | -
rxn13675_c: Fatty acid biosynthesis (n-C5:0) | 2 NADPH + 3 H+ + Propionyl-CoA + Malonyl-acyl-carrierprotein- <-> H2O + 2 NADP + CoA + CO2 + Fatty Acid (n-C5:0 ACP) | cytosol | - | - | -
teichoicacid_rxn: Teichoic acid biosynthesis | N-Acetyl-beta-D-mannosaminyl-1,4-N-acetyl-D- glucosaminyldiphosphoundecaprenol + CDPglycerol -> CMP + Teichoic acid | cytosol | - | - | -
GmPos_cellwall: Gram positive cell wall biosynthesis | 0.05 Teichoic acid + 1.5 generic peptidoglycan (mass) -> Cell Wall polymer | cytosol | - | - | -
rxn06477_c: rxn06477 | Cycloartenol <-> Zymosterol | cytosol | - | - | -
rxn03190_c: rxn03190 | 2 CO2 + Zymosterol -> 6 NADPH + 6 O2 + 6 H+ | cytosol | 1.1.1.170, 1.1.1.270, 1.14.13.72 | - | -
rxn05017_c: acyl-CoA:malonyl-CoA C-acyltransferase (decarboxylating, oxoacyl- | Dihydromonacolin L -> 11 NADPH + S-Adenosyl-L-methionine + Acetyl-CoA + 10 H+ + 8 Malonyl-CoA | cytosol | 2.3.1.161 | - | -
rxn07214_c: S-adenosyl-L-methionine:rRNA (guanine-N2-)-methyltransferase | rRNA + S-Adenosyl-L-methionine <-> rRNA containing N2-methylguanine + S-Adenosyl-homocysteine | cytosol | 2.1.1.171, 2.1.1.172, 2.1.1.173 | thc:TCCBUS3UF1_7990 or lxy:O159_26620 or micr:BMW26_00705 or strt:A8713_22730 or ele:Elen_1312 or vao:FA707_07890 or ele:Elen_1355 | -
rxn11548_c: S-Adenosyl-L-methionine:tRNA (guanine-N1-)-methyltransferase | tRNA guanine + S-Adenosyl-L-methionine <-> tRNA containing N1-methylguanine + S-Adenosyl-homocysteine + H+ | cytosol | - | ele:Elen_1381 or bhan:CGC63_08065 | -
peptidoglycan_rxn: Peptidoglycan synthesis | Undecaprenyl-diphospho-N-acetylmuramoyl-(N-acetylglucosamine)-L-alanyl-gamma-D-glutamyl-L-lysyl-D-alanyl-D-alanine + Undecaprenyl-diphospho-N-acetylmuramoyl--N-acetylglucosamine-L-ala-D-glu-meso-2-6-diaminopimeloyl-D-ala-D-ala + 4 ATP + H2O -> generic peptidoglycan (mass) + Bactoprenyl diphosphate + 0.5 D-Alanine + 4 ADP + 4 Phosphate | cytosol | - | - | -
rxn09358_c: UDP-N-acetylmuramate:L-alanyl-gamma-D-glutamyl-meso-diaminopimelate ligase | ATP + UDP-MurNAc + L-alanine-D-glutamate-meso-2,6-diaminoheptanedioate <-> ADP + Phosphate + H+ + UDP-N-acetylmuramoyl-L-alanyl-D-gamma-glutamyl-meso-2-6-diaminopimelate | cytosol | - | - | -
rxn18910_c: Sodium Pump | H2O [extracellular] + ATP [cytosol] + 2 K+ [extracellular] + 3 Na+ [extracellular] <-> ADP [cytosol] + Phosphate [cytosol] + H+ [cytosol] + 2 K+ [cytosol] + 3 Na+ [cytosol] | several | 3.6.3.9, 7.2.2.l | - | -
rxn40643_c | 3 Reduced-flavodoxins + 4 O2 + 2 L-Arginine + 4 H+ <-> 2 NO + 3 Oxidized-flavodoxins + 4 H2O + 2 Citrulline | cytosol | 1.14.14.47 | - | -

Genes: ele:Elen_1727, ele:Elen_1951, mgos:DIU38_016475, pdx:Psed_3144, mmyr:MXMO3_00297, lot:AXF11_05490, erk:CD351_02055, tjr:TherJR_3012, mta:Moth_2519, alg:AQULUS_20090, cbo:CBO0656, kst:KSMBR1_2007, dal:Dalk_2742, ele:Elen_1808, dwd:DSCW_49790, ele:Elen_0321, spdr:G6053_23755, bbp:BBPR_1114, thc:TCCBUS3UF1_7990, lxy:O159_26620, micr:BMW26_00705, strt:A8713_22730, ele:Elen_1312, vao:FA707_07890, ele:Elen_1355, cak:Caul_4493, pzu:PHZ_c0552, bpt:Bpet1368, lbq:CKQ53_14005, gxy:GLX_14440, esc:Entcl_0775, kna:B0W47_00985, samy:DB32_004695, thig:FE785_10780, mlg:CWB41_12510, kol:Kole_0593, gpa:GPA_18190, caby:Cabys_1654, tjr:TherJR_1765, sdf:ACG33_12880, amar:AMRN_1047, dsa:Desal_0543, acp:A2cp1_0150, mgm:Mmc1_2943, eyy:EGYY_04760, gpa:GPA_05350, nap:C3L23_00405, wsu:WS0344, ele:Elen_1925, gba:J421_2715, pdx:Psed_6431, sulf:CAP31_05005, gms:SOIL9_14150, nde:NIDE0390, scl:sce2847, sde:Sde_0664, ele:Elen_2901, sxi:SXIM_43020, stes:MG068_09180, btho:Btheta7330_02882, bic:LMTR13_09660, agv:OJF2_64560, bbet:F8237_29140, nfn:NFRAN_1376, nga:Ngar_c06000, ele:Elen_1706, pmuc:ING2E5A_0961, ele:Elen_1704, tma:TM0879, dly:Dehly_0331, ele:Elen_1705, tpt:Tpet_0048, tmm:Tmari_1767, ele:Elen_1703, fnu:FN1424, ele:Elen_2735, ele:Elen_2995, ele:Elen_0762, lagg:B0E33_10030, ele:Elen_2928, plut:EI981_10970, hhd:HBHAL_3879, rus:RBI_I00082, mana:MAMMFC1_02625, ele:Elen_2235, ag:ACF20987, ag:AAC45415, dov:DSCO28_15710, dti:Desti_1473, dti:Desti_1474, dgi:Desgi_1429, ele:Elen_1381, bhan:CGC63_08065, sth:STH1805, dat:HRM2_21820, ele:Elen_2057, ele:Elen_1306, ocm:CBP12_04055, rpe:RPE_1761, taz:TREAZ_1731, pmob:HG718_01310, gdj:Gdia_3126, rpc:RPC_4017, ele:Elen_1877, ele:Elen_1876, ppd:Ppro_3524, the:GQS_07470, rci:RCIX473, mfs:MFS40622_0822, lagl:BEN83_01795, roc:HF520_02550, sip:N597_08650, erz:ER308_10870, bsca:BBSC_0437, cct:CC1_13060, ceh:CEW89_04060, ldb:Ldb2060, ele:Elen_0128, nba:CUN60_05185, erf:FIU90_13875, porl:BG023_112679, labp:FJ695_01545, mro:MROS_1678, dap:Dacet_0086, ele:Elen_1739, ele:Elen_2991, aeq:AEQU_1955, ele:Elen_0295, ele:Elen_2286, mana:MAMMFC1_00159, sct:SCAT_p0714, lpg:BB562_03450, ele:Elen_2333, sgb:WQO_33810, this:HZT40_01845, ag:BAC00523, avs:AWM76_07345, ele:Elen_3079, mtho:MOTHE_c06240, ele:Elen_1365, ele:Elen_1338, psf:PSE_3210, ele:Elen_0983, ttm:Tthe_0147, psyt:DSAG12_03221, rpc:RPC_0660, cace:CACET_c04130, cls:CXIVA_00490, meq:MSWHS_2567, rhj:HZY79_12550, llm:llmg_2331, rum:CK1_05510, rmc:RMONA_03735, ele:Elen_2205, ele:Elen_1334, ele:Elen_1209, ele:Elen_0175, ele:Elen_2541, tna:CTN_1147, ele:Elen_2479, ele:Elen_1838, ele:Elen_2478, ele:Elen_1079, pcay:FRD00_09620, ele:Elen_2520, rid:RIdsm_01428, ele:Elen_2268, ele:Elen_1594, lfr:LC40_0226, mtw:CQW49_09170, ele:Elen_1889